One subsystem of halo_keggmodel_50 (Halo-GEM), a genome-scale metabolic model of an organism that the file does not name: 3 reactions and 1 gene.

1. Aldehyde:NAD+ oxidoreductase, EC 1.2.1.3
   H2O + NAD+ + Perillyl aldehyde → NADH + H+ + Perillic acid  (system)
   Genes: TD01GL002933
   Note: Included by getKEGGModelFromOrganism (using HMMs)

2. R09391, EC 1.14.13.105
   (4S)-7-Hydroxy-4-isopropenyl-7-methyl-2-oxo-oxepanone → (3S)-3-Isopropenyl-6-oxoheptanoate  (system)
   Note: Included by getKEGGModelFromOrganism (using HMMs). Spontaneous reaction

3. R09392, EC 1.14.13.105
   (4R)-7-Hydroxy-4-isopropenyl-7-methyl-2-oxo-oxepanone → (3R)-3-Isopropenyl-6-oxoheptanoate  (system)
   Note: Included by getKEGGModelFromOrganism (using HMMs). Spontaneous reaction

Subsystem: Limonene and pinene degradation